One subsystem of HOT1A3_carveme_annotations_gapfill_model_SEED_model (wosnat/HOT1A3-model), a genome-scale metabolic model of an organism or community that the file does not name: 3 reactions and 6 genes.
The model file names no subsystems; reactions are grouped by the subsystem or pathway that their identifiers have in BiGG, VMH, KEGG or MetaCyc, so a group may be only a fragment of its pathway.

1. alanine racemase, EC 5.1.1.1
   L-Alanine <-> D-Alanine  (cytosol_0)
   Genes: ACZ81_RS14945 or ACZ81_RS02425

2. D-Alanine:2-oxoglutarate aminotransferase, EC 2.6.1.21
   2-Oxoglutarate + D-Alanine <-> Pyruvate + D-Glutamate  (cytosol_0)
   Genes: ACZ81_RS11185 or ACZ81_RS18205

3. D-AlanineD-Alanine ligase (ADP-forming), EC 6.3.2.4
   ATP + 2 D-Alanine -> ADP + Phosphate + H+ + Ala-Ala  (cytosol_0)
   Genes: ACZ81_RS14755 or ACZ81_RS14750

Subsystem: D-Alanine metabolism